Pantothenate and CoA biosynthesis in Levilactobacillus parabrevis ATCC 53295
Subsystem of Lactobacillus parabrevis ATCC 53295 (Tjmoutinho/Lactobacillus), a genome-scale metabolic model of Levilactobacillus parabrevis ATCC 53295. It holds 11 reactions and 6 genes.
The model file names no subsystems; reactions are grouped by the subsystem or pathway that their identifiers have in BiGG, VMH, KEGG or MetaCyc, so a group may be only a fragment of its pathway.

1. ATP:pantothenate 4'-phosphotransferase, EC 2.7.1.33
   ATP + PAN <=> ADP + H+ + 4-phosphopantothenate  (cytosol)
   Genes: 1267003_._4_._peg_._387 or 1267003_._4_._peg_._387

2. (R)-4'-Phosphopantothenate:L-cysteine ligase, EC 6.3.2.5
   CTP + L-Cysteine + 4-phosphopantothenate => PPi + CMP + 2 H+ + (R)-4'-Phosphopantothenoyl-L-cysteine  (cytosol)
   Genes: 1267003_._4_._peg_._598

3. ATP:pantothenate 4'-phosphotransferase, EC 2.7.1.33
   ATP + N-Pantothenoylcysteine <=> ADP + H+ + (R)-4'-Phosphopantothenoyl-L-cysteine  (cytosol)
   Genes: 1267003_._4_._peg_._387

4. N-[(R)-4'-Phosphopantothenoyl]-L-cysteine carboxy-lyase, EC 4.1.1.36
   H+ + (R)-4'-Phosphopantothenoyl-L-cysteine => CO2 + Phosphopantetheine  (cytosol)
   Genes: 1267003_._4_._peg_._598 and 1267003_._4_._peg_._598

5. ATP:pantetheine-4'-phosphate adenylyltransferase, EC 2.7.7.3
   ATP + Phosphopantetheine <=> PPi + Dephospho-CoA  (cytosol)
   Genes: 1267003_._4_._peg_._2286

6. ATP:dephospho-CoA 3'-phosphotransferase, EC 2.7.1.24
   ATP + Dephospho-CoA => ADP + CoA + H+  (cytosol)
   Genes: 1267003_._4_._peg_._1498

7. ATP:pantothenate 4'-phosphotransferase, EC 2.7.1.33, 2.7.1.34
   ATP + Pantetheine <=> ADP + H+ + Phosphopantetheine  (cytosol)
   Genes: 1267003_._4_._peg_._387

8. (R)-4'-Phosphopantothenate:L-cysteine ligase, EC 6.3.2.5, 6.3.2.51
   ATP + L-Cysteine + 4-phosphopantothenate => PPi + AMP + 2 H+ + (R)-4'-Phosphopantothenoyl-L-cysteine  (cytosol)
   Genes: 1267003_._4_._peg_._598

9. (R)-Pantoate:NADP+ 2-oxidoreductase, EC 1.1.1.169
   NADP + Pantoate <=> NADPH + H+ + 2-Dehydropantoate  (cytosol)
   Genes: 1267003_._4_._peg_._763 or 1267003_._4_._peg_._763

10. 5,10-Methylenetetrahydrofolate:3-methyl-2-oxobutanoate hydroxymethyltransferase, EC 2.1.2.11
   H2O + 3-Methyl-2-oxobutanoate + 5-10-Methylenetetrahydrofolate <=> Tetrahydrofolate + 2-Dehydropantoate  (cytosol)
   Genes: 1267003_._4_._peg_._2390

11. CoA:apo-[acyl-carrier-protein] pantetheinephosphotransferase, EC 2.7.8.-, 2.7.8.7
   CoA + apo-ACP => Adenosine 3-5-bisphosphate + ACP  (cytosol)